Bacterial secretion system - Cupriavidus sp. EM10
KEGG pathway cupe03070
Organism: Cupriavidus sp. EM10 (Prokaryotes > Bacteria > Betaproteobacteria > Cupriavidus)
Projected from a reference pathway through KEGG orthologs, so not all of it need apply to this organism.
Only part of this genome's gene assignments is listed here.
Class: Environmental Information Processing > Membrane transport

## Genes
- gspE (KLP38_16010): general secretion pathway protein E [K02454; EC 7.4.2.8]
- gspF (KLP38_16015): general secretion pathway protein F [K02455]
- gspG (KLP38_15965): general secretion pathway protein G [K02456]
- gspI (KLP38_15975): general secretion pathway protein I [K02458]
- secA (KLP38_14690): preprotein translocase subunit SecA [K03070; EC 7.4.2.8]
- secB (KLP38_01370): preprotein translocase subunit SecB [K03071]
- secE (KLP38_15805): preprotein translocase subunit SecE [K03073]
- secF (KLP38_14100): preprotein translocase subunit SecF [K03074]
- secG (KLP38_04405): preprotein translocase subunit SecG [K03075]
- secY (KLP38_15610): preprotein translocase subunit SecY [K03076]
- ffh (KLP38_14565): signal recognition particle subunit SRP54 [K03106; EC 3.6.5.4]
- ftsY (KLP38_01520): fused signal recognition particle receptor [K03110]
- tatA (KLP38_15320): sec-independent protein translocase protein TatA [K03116]
- tatB (KLP38_15315): sec-independent protein translocase protein TatB [K03117]
- tatC (KLP38_15310): sec-independent protein translocase protein TatC [K03118]
- yajC (KLP38_14090): preprotein translocase subunit YajC [K03210]
- yidC (KLP38_17110): YidC/Oxa1 family membrane protein insertase [K03217]
- vgrG (KLP38_17460): type VI secretion system secreted protein VgrG [K11904]
- vgrG (KLP38_21310): type VI secretion system secreted protein VgrG [K11904]
- tssJ (KLP38_21355): type VI secretion system protein VasD [K11906]
- tssH (KLP38_21275): type VI secretion system protein VasG [K11907]
